# Cardiolipin Biosynthesis CL(10:0/16:1(9Z)/16:1(9Z)/28:1(11Z)) (PW005506)

Organism: Saccharomyces cerevisiae S288C
Source: YMDB

## Reactions of these enzymes among the pathway's metabolites
1. PA(10:0/16:1(9Z)) + Hydrogen Ion + Cytidine triphosphate => Pyrophosphate + CDP-DG(10:0/16:1(9Z)); enzyme: Phosphatidate cytidylyltransferase (CDS1), Phosphatidate cytidylyltransferase, mitochondrial (TAM41)
2. CDP-DG(10:0/16:1(9Z)) + Glycerol 3-phosphate => PGP(16:0/16:0) + Hydrogen Ion + Cytidine monophosphate; enzyme: CDP-diacylglycerol--glycerol-3-phosphate 3-phosphatidyltransferase (PGS1)
3. PGP(16:0/16:0) + water => phosphate + PG(16:0/16:0); enzyme: Phosphatidylglycerophosphatase GEP4, mitochondrial (GEP4)
4. PG(16:0/16:0) + CDP-DG(16:1(9Z)/28:1(11Z)) => Cytidine monophosphate + Hydrogen Ion + CL(10:0/16:1(9Z)/16:1(9Z)/28:1(11Z)); enzyme: Cardiolipin synthase (CRD1)
5. CL(10:0/16:1(9Z)/16:1(9Z)/28:1(11Z)) => 1-MLCL(0:0/10:0/16:1(9Z)/16:1(9Z)); enzyme: Cld1p (N1P9W4)
6. 2-MLCL(10:0/16:1(9Z)/16:1(9Z)/0:0) => CL(10:0/16:1(9Z)/16:1(9Z)/28:1(11Z)); enzyme: Taz1p (N1NWI7)

## Proteins
Probable 1-acyl-sn-glycerol-3-phosphate acyltransferase (SLC1, YDL052C, P33333); Glycerol-3-phosphate O-acyltransferase 1 (GPT1, YBL011W, P32784); Glycerol-3-phosphate O-acyltransferase 2 (GPT2, YKR067W, P36148); Lysophospholipid acyltransferase (ALE1, YOR175C, Q08548); CDP-diacylglycerol--glycerol-3-phosphate 3-phosphatidyltransferase (PGS1, YCL004W, P25578); Phosphatidate cytidylyltransferase (CDS1, YBR029C, P38221); Cardiolipin synthase (CRD1, YDL142C, Q07560); Lipase 5 (TGL5, YOR081C, Q12043); Lipase 4 (TGL4, YKR089C, P36165); Phosphatidylglycerophosphatase GEP4, mitochondrial (GEP4, YHR100C, P38812); Taz1p (N1NWI7); Cld1p (N1P9W4); Mitochondrial distribution and morphology protein 35 (MDM35, YKL053C-A, O60200); Mitochondrial distribution and morphology protein 10 (MDM10, YAL010C, P18409); Maintenance of mitochondrial morphology protein 1 (MMM1, YLL006W, P41800); Mitochondrial distribution and morphology protein 34 (MDM34, YGL219C, P53083); Phosphatidate cytidylyltransferase, mitochondrial (TAM41, YGR046W, P53230); Protein UPS1, mitochondrial (UPS1, YLR193C, Q05776); Lysophosphatidic acid:oleoyl-CoA acyltransferase 1 (LOA1, YPR139C, Q06508); Mitochondrial distribution and morphology protein 12 (MDM12, YOL009C, Q92328)

## Metabolites
Coenzyme A; Glycerol 3-phosphate; Pyrophosphate; LPA(16:0/0:0); Cytidine triphosphate; Palmityl-CoA; Dihydroxyacetone phosphate; Cytidine monophosphate; NADPH; NADP; hexadec-2-enoyl-CoA; palmitoyl-CoA; hydron; water; phosphate; PA(16:0/16:1(9Z)); CL(10:0/16:1(9Z)/16:1(9Z)/28:1(11Z)); 1-MLCL(0:0/10:0/16:1(9Z)/16:1(9Z)); 2-MLCL(10:0/16:1(9Z)/16:1(9Z)/0:0); CDP-DG(10:0/16:1(9Z)); CDP-DG(16:1(9Z)/28:1(11Z)); PA(10:0/16:1(9Z)); PGP(16:0/16:0); PG(16:0/16:0); Glycerone phosphate